A KEGG organism pathway
Organism: Berkelbacteria bacterium GW2011_GWE1_39_12 (Prokaryotes > Bacteria > Bacteria incertae sedis > Bacteria candidate phyla)
Projected from a reference pathway through KEGG orthologs, so not all of it need apply to this organism.

[Reaction sequence 1]
(1) Glycerone phosphate <=> D-Glyceraldehyde 3-phosphate. D-Glyceraldehyde 3-phosphate <=> Glycerone phosphate (R01015, EC 5.3.1.1). Catalysed by triosephosphate isomerase (TIM): tpiA (UT28_C0001G0175).
(2) D-Glyceraldehyde 3-phosphate <=> 3-Phospho-D-glyceroyl phosphate. D-Glyceraldehyde 3-phosphate + Orthophosphate + NAD+ <=> 3-Phospho-D-glyceroyl phosphate + NADH + H+ (R01061, EC 1.2.1.12). Catalysed by glyceraldehyde 3-phosphate dehydrogenase (phosphorylating): UT28_C0001G0170.
(3) 3-Phospho-D-glyceroyl phosphate <=> 3-Phospho-D-glycerate. ATP + 3-Phospho-D-glycerate <=> ADP + 3-Phospho-D-glyceroyl phosphate (R01512, EC 2.7.2.3). Catalysed by phosphoglycerate kinase: UT28_C0001G0164.
(4) 3-Phospho-D-glycerate <=> 2-Phospho-D-glycerate. 2-Phospho-D-glycerate <=> 3-Phospho-D-glycerate (R01518, EC 5.4.2.11, 5.4.2.12). Catalysed by 2,3-bisphosphoglycerate-dependent phosphoglycerate mutase: UT28_C0001G0599; 2,3-bisphosphoglycerate-independent phosphoglycerate mutase: UT28_C0001G0987, UT28_C0001G0988, UT28_C0001G0989.
(5) 2-Phospho-D-glycerate <=> Phosphoenolpyruvate. 2-Phospho-D-glycerate <=> Phosphoenolpyruvate + H2O (R00658, EC 4.2.1.11). Catalysed by enolase 1/2/3: UT28_C0001G0600, UT28_C0001G0990.
(6) Phosphoenolpyruvate => Pyruvate. ATP + Pyruvate <=> ADP + Phosphoenolpyruvate (R00200, EC 2.7.1.40). Catalysed by pyruvate kinase: UT28_C0001G0727.

[Further reactions]
  meso-2,6-Diaminoheptanedioate => L-Lysine. meso-2,6-Diaminoheptanedioate <=> L-Lysine + CO2 (R00451, EC 4.1.1.20). Catalysed by diaminopimelate decarboxylase: UT28_C0001G0384.
  L-Glutamate => N-Acetyl-L-glutamate. Acetyl-CoA + L-Glutamate <=> CoA + N-Acetyl-L-glutamate (R00259, EC 2.3.1.1). Catalysed by amino-acid N-acetyltransferase: UT28_C0001G0269; amino-acid N-acetyltransferase: UT28_C0001G0265.
  N-Acetyl-L-citrulline => L-Citrulline. N-Acetyl-L-citrulline + H2O <=> Acetate + L-Citrulline (R09107, EC 3.5.1.16). Catalysed by acetylornithine deacetylase: UT28_C0001G0266.
  2,3,4,5-Tetrahydrodipicolinate => LL-2,6-Diaminoheptanedioate. LL-2,6-Diaminoheptanedioate + 2-Oxoglutarate <=> 2,3,4,5-Tetrahydrodipicolinate + L-Glutamate + H2O (R07613, EC 2.6.1.83). Catalysed by LL-diaminopimelate aminotransferase: UT28_C0001G0385.
  L-Methionine => S-Adenosyl-L-methionine. Orthophosphate + Diphosphate + S-Adenosyl-L-methionine <=> ATP + L-Methionine + H2O (R00177, EC 2.5.1.6). Catalysed by S-adenosylmethionine synthetase: metK (UT28_C0001G0953).
  N-Acetylornithine => L-Ornithine. N-Acetylornithine + H2O <=> Acetate + L-Ornithine (R00669, EC 3.5.1.16). Catalysed by acetylornithine deacetylase: UT28_C0001G0266.
  O-Phospho-L-homoserine => L-Threonine. O-Phospho-L-homoserine + H2O <=> L-Threonine + Orthophosphate (R01466, EC 4.2.3.1). Catalysed by threonine synthase: UT28_C0001G0273.
  D-Fructose 1,6-bisphosphate <=> D-Glyceraldehyde 3-phosphate. D-Fructose 1,6-bisphosphate <=> Glycerone phosphate + D-Glyceraldehyde 3-phosphate (R01068, EC 4.1.2.13). Catalysed by fructose-bisphosphate aldolase, class II: UT28_C0001G0174.
  N-(5'-Phospho-D-1'-ribulosylformimino)-5-amino-1-(5''-phospho-D-ribosyl)-4-imidazolecarboxamide => D-erythro-1-(Imidazol-4-yl)glycerol 3-phosphate. N-(5'-Phospho-D-1'-ribulosylformimino)-5-amino-1-(5''-phospho-D-ribosyl)-4-imidazolecarboxamide + L-Glutamine <=> D-erythro-1-(Imidazol-4-yl)glycerol 3-phosphate + 1-(5'-Phosphoribosyl)-5-amino-4-imidazolecarboxamide + L-Glutamate (R04558, EC 4.3.2.10). Catalysed by imidazole glycerol-phosphate synthase subunit HisF: UT28_C0001G0397; imidazole glycerol-phosphate synthase subunit HisH: hisH (UT28_C0001G0396).
  Glycine <=> L-Serine. 5,10-Methylenetetrahydrofolate + Glycine + H2O <=> Tetrahydrofolate + L-Serine (R00945, EC 2.1.2.1). Catalysed by glycine hydroxymethyltransferase: glyA (UT28_C0001G0784).

This pathway is Biosynthesis of amino acids - Berkelbacteria bacterium GW2011_GWE1_39_12.
KEGG pathway bbgw01230
Class: Pathway map

[Modules complete in this genome]
  Glycolysis, core module involving three-carbon compounds (M00002)
